Carbon fixation pathways in prokaryotes - Anabaena sp. YBS01
KEGG pathway ann00720
Organism: Anabaena sp. YBS01 (Prokaryotes > Bacteria > Cyanobacteriota > Anabaena)
Derived from the reference map by orthology, which does not show that the pathway is active here.
Only part of this genome's gene assignments is listed here.
Class: Metabolism > Energy metabolism

Reductive citrate cycle (Arnon-Buchanan cycle) (module M00173, partly present)
1) Acetyl-CoA => Pyruvate. 2 Reduced ferredoxin + Acetyl-CoA + CO2 + 2 H+ <=> 2 Oxidized ferredoxin + Pyruvate + CoA (R01196, EC 1.2.7.1). Catalysed by pyruvate-ferredoxin/flavodoxin oxidoreductase: nifJ (EH233_21125), nifJ (EH233_27270). Alternatively: Pyruvate + CoA + Oxidized flavodoxin <=> Acetyl-CoA + CO2 + Reduced flavodoxin (R10866, EC 1.2.8.1). Catalysed by pyruvate-ferredoxin/flavodoxin oxidoreductase: nifJ.
2) Pyruvate => Phosphoenolpyruvate. Reaction R00199 or R00206.
3) Phosphoenolpyruvate => Oxaloacetate. Orthophosphate + Oxaloacetate <=> H2O + Phosphoenolpyruvate + CO2 (R00345, EC 4.1.1.31). Catalysed by phosphoenolpyruvate carboxylase: EH233_08270.
4) Oxaloacetate => (S)-Malate. (S)-Malate + NAD+ <=> Oxaloacetate + NADH + H+ (R00342, EC 1.1.1.37). Catalysed by malate dehydrogenase: mdh (EH233_11855).
5) (S)-Malate <=> Fumarate. Reaction R01082.
6) Fumarate <=> Succinate. Quinone + Succinate <=> Hydroquinone + Fumarate (R02164, EC 1.3.5.1). Catalysed by succinate dehydrogenase flavoprotein subunit: EH233_02690; succinate dehydrogenase iron-sulfur subunit: EH233_22575; succinate dehydrogenase cytochrome b subunit: EH233_21920.
7) Succinate => Succinyl-CoA. ATP + Succinate + CoA <=> ADP + Orthophosphate + Succinyl-CoA (R00405, EC 6.2.1.5). Catalysed by succinyl-CoA synthetase alpha subunit: EH233_24065; succinyl-CoA synthetase beta subunit: EH233_24060.
8) Succinyl-CoA => 2-Oxoglutarate. Reaction R01197.
9) 2-Oxoglutarate => Isocitrate. Isocitrate + NADP+ <=> 2-Oxoglutarate + CO2 + NADPH + H+ (R00267, EC 1.1.1.42). Catalysed by isocitrate dehydrogenase: EH233_12020.
10) Isocitrate => cis-Aconitate. Isocitrate <=> cis-Aconitate + H2O (R01900, EC 4.2.1.3). Catalysed by aconitate hydratase 2 / 2-methylisocitrate dehydratase: acnB (EH233_20195).
11) cis-Aconitate => Citrate. Citrate <=> cis-Aconitate + H2O (R01325, EC 4.2.1.3). Catalysed by aconitate hydratase 2 / 2-methylisocitrate dehydratase: acnB.
12) Citrate => (3S)-Citryl-CoA. Reaction R01322.
13) (3S)-Citryl-CoA => Oxaloacetate + Acetyl-CoA. Reaction R00354.

Further reactions
  Acetyl-CoA => Malonyl-CoA. ATP + Acetyl-CoA + HCO3- <=> ADP + Orthophosphate + Malonyl-CoA (R00742, EC 6.4.1.2). Catalysed by acetyl-CoA carboxylase, biotin carboxylase subunit: accC (EH233_22540); acetyl-CoA carboxylase biotin carboxyl carrier protein: accB (EH233_23015).
  10-Formyltetrahydrofolate => 5,10-Methenyltetrahydrofolate. 5,10-Methenyltetrahydrofolate + H2O <=> 10-Formyltetrahydrofolate + H+ (R01655, EC 3.5.4.9). Catalysed by methylenetetrahydrofolate dehydrogenase (NADP+) / methenyltetrahydrofolate cyclohydrolase: folD (EH233_28920).
  5,10-Methenyltetrahydrofolate => 5,10-Methylenetetrahydrofolate. 5,10-Methylenetetrahydrofolate + NADP+ <=> 5,10-Methenyltetrahydrofolate + NADPH (R01220, EC 1.5.1.5). Catalysed by methylenetetrahydrofolate dehydrogenase (NADP+) / methenyltetrahydrofolate cyclohydrolase: folD.
  Acetate => Acetyl-CoA. ATP + Acetate + CoA <=> AMP + Diphosphate + Acetyl-CoA (R00235, EC 6.2.1.1). Catalysed by acetyl-CoA synthetase: acs (EH233_19980).
